Organism: Homo sapiens
Category: Metabolic

Summary
A triglyceride (TG, triacylglycerol, TAG, or triacylglyceride) is an ester derived from glycerol and three fatty acids. Triglycerides are the main constituents of body fat in humans and other animals, as well as vegetable fat. They are also present in the blood to enable the bidirectional transference of adipose fat and blood glucose from the liver, and are a major component of human skin oils. (Wikipedia) De novo biosynthesis of triglycerides is also known as the phosphatidic acid pathway, and it is mainly associated with the liver and adipose tissue. All membrane-localized enzymes are coloured dark green in the image. First, dihydroxyacetone phosphate (or glycerone phosphate) from glycolysis is used by the cytosolic enzyme glycerol-3-phosphate dehydrogenase [NAD(+)] to synthesize sn-glycerol 3-phosphate. Second, the mitochondrial outer membrane enzyme glycerol-3-phosphate acyltransferase esterifies an acyl-group to the sn-1 position of sn-glycerol 3-phosphate to form 1-acyl-sn-glycerol 3-phosphate (lysophosphatidic acid or LPA). The next three steps are localized to the endoplasmic reticulum membrane. The enzyme 1-acyl-sn-glycerol-3-phosphate acyltransferase converts LPA into phosphatidic acid (1,2-diacyl-sn-glycerol 3-phosphate) by esterifying an acyl-group to the sn-2 position of the glycerol backbone. Next, magnesium-dependent phosphatidate phosphatase catalyzes the conversion of phosphatidic acid into diacylglycerol. Last, the enzyme diacylglycerol O-acyltransferase synthesizes triacylglycerol from diacylglycerol and a fatty acyl-CoA.

Steps
1. NADH + Dihydroxyacetone phosphate + Hydrogen Ion => NAD + Glycerol 3-phosphate; catalysed by Glycerol-3-phosphate dehydrogenase [NAD(+)], cytoplasmic (GPD1)
2. Glycerol 3-phosphate + Adrenoyl-CoA => Coenzyme A + LPA(22:4(7Z,10Z,13Z,16Z)/0:0); catalysed by Glycerol-3-phosphate acyltransferase 1, mitochondrial (GPAM)
3. Gondoyl-CoA + LPA(22:4(7Z,10Z,13Z,16Z)/0:0) => Coenzyme A + PA(22:4(7Z,10Z,13Z,16Z)/20:1(11Z)); catalysed by 1-acyl-sn-glycerol-3-phosphate acyltransferase alpha (AGPAT1)
4. Water + PA(22:4(7Z,10Z,13Z,16Z)/20:1(11Z)) => DG(22:4(7Z,10Z,13Z,16Z)/20:1(11Z)/0:0) + Phosphate; catalysed by Phosphatidate phosphatase LPIN1 (LPIN1)
5. Docosahexaenoyl-CoA + DG(22:4(7Z,10Z,13Z,16Z)/20:1(11Z)/0:0) => TG(22:4(7Z,10Z,13Z,16Z)/20:1(11Z)/22:6(4Z,7Z,10Z,13Z,16Z,19Z)) + Coenzyme A; catalysed by Diacylglycerol O-acyltransferase 1 (DGAT1)

Linked pathways
Glycolysis via Dihydroxyacetone phosphate

Proteins
Glycerol-3-phosphate acyltransferase 1, mitochondrial (GPAM, Q9HCL2); Glycerol-3-phosphate dehydrogenase [NAD(+)], cytoplasmic (GPD1, P21695); 1-acyl-sn-glycerol-3-phosphate acyltransferase alpha (AGPAT1, Q99943); Diacylglycerol O-acyltransferase 1 (DGAT1, O75907); Phosphatidate phosphatase LPIN1 (LPIN1, Q14693)

Metabolites
Adrenoyl-CoA; Coenzyme A; DG(22:4(7Z,10Z,13Z,16Z)/20:1(11Z)/0:0); Dihydroxyacetone phosphate; Docosahexaenoyl-CoA; Glycerol 3-phosphate; Gondoyl-CoA; Hydrogen Ion; LPA(22:4(7Z,10Z,13Z,16Z)/0:0); NAD; NADH; PA(22:4(7Z,10Z,13Z,16Z)/20:1(11Z)); Phosphate; TG(22:4(7Z,10Z,13Z,16Z)/20:1(11Z)/22:6(4Z,7Z,10Z,13Z,16Z,19Z)); Water

References
PMID 18238778, PMID 21873652, PMID 16214399, PMID 8944226, PMID 24549054, PMID 7772607, PMID 14702039, PMID 17974005

Pathway: De Novo Triacylglycerol Biosynthesis TG(22:4(7Z,10Z,13Z,16Z)/20:1(11Z)/22:6(4Z,7Z,10Z,13Z,16Z,19Z)) (SMP0025314, PW026189)